Butanoate metabolism in an organism or community that the file does not name
Subsystem of 1496.2550.PATRIC.KEGGprot.bhi (csbl/cdifficile_diet_interactions), a genome-scale metabolic model of an organism or community that the file does not name. It holds 7 reactions and 16 genes.
The model file names no subsystems; reactions are grouped by the subsystem or pathway that their identifiers have in BiGG, VMH, KEGG or MetaCyc, so a group may be only a fragment of its pathway.
The model names genes by KEGG entries, such as cdf:CD630_24250. These are probably homologs, not this organism's own genes.

1. Butanoyl-Coa:Phosphate Butanoyltransferase (rxn00871_c), EC 2.3.1.19
   Phosphate + Butyryl-CoA <=> Butanoylphosphate + CoA  (cytosol)
   Genes: cdf:CD630_24250 or cdf:CD630_01120 or cni:Calni_0776 or ddf:DEFDS_1240 or cdf:CD630_07150

2. Atp:Butanoate 1-Phosphotransferase (rxn01236_c), EC 2.7.2.7
   Butyrate + ATP <=> Butanoylphosphate + ADP  (cytosol)
   Genes: cdf:CD630_01130 or cdf:CD630_23790 or cdf:CD630_24260

3. Vinylacetyl-CoA delta3-delta2-isomerase (rxn02171_c), EC 5.3.3.3
   3-Butenoyl-CoA <=> Crotonyl-CoA  (cytosol)
   Genes: cdf:CD630_23410

4. Succinate-Semialdehyde:Nadp+ Oxidoreductase (Coa-Acylating) (rxn16140_c), EC 1.2.1.76
   NADPH + H+ + Succinyl-CoA <=> NADP + CoA + 4-Oxobutanoate  (cytosol)
   Genes: cdf:CD630_23420

5. 4-Hydroxybutanoate:NAD+ oxidoreductase (rxn38972_c), EC 1.1.1.61, 1.2.1.16
   NADH + H+ + 4-Oxobutanoate <=> NAD + 4-Hydroxybutanoate  (cytosol)
   Genes: cdc:CD196_2181

6. RXN-8889 (rxn25216_c), EC 2.8.3.-
   Acetyl-CoA + 4-Hydroxybutanoate <=> Acetate + 4-Hydroxybutyryl-CoA  (cytosol)
   Genes: cdf:CD630_23390 or ctyk:CTK_C07660 or med:MELS_0437

7. Butanoyl-CoA:acetate CoA-transferase (rxn00875_c), EC 2.8.3.8
   Acetate + Butyryl-CoA <=> Acetyl-CoA + Butyrate  (cytosol)
   Genes: cdc:CD196_2519 or cdc:CD196_2518

Genes: cdf:CD630_23390, ctyk:CTK_C07660, med:MELS_0437, cdf:CD630_01130, cdf:CD630_23790, cdf:CD630_24260, cdf:CD630_24250, cdf:CD630_01120, cni:Calni_0776, ddf:DEFDS_1240, cdf:CD630_07150, cdc:CD196_2181, cdf:CD630_23410, cdc:CD196_2519, cdc:CD196_2518, cdf:CD630_23420